Inorganic Ion Transport and Metabolism in Atopobium minutum DSM 20586
Subsystem of EMBL GEMs Atopobium minutum DSM 20586, a genome-scale metabolic model of Atopobium minutum DSM 20586. It holds 21 reactions and 8 genes.
The model file names no subsystems; reactions are grouped by the subsystem or pathway that their identifiers have in BiGG, VMH, KEGG or MetaCyc, so a group may be only a fragment of its pathway.

1. Cadmium (+2) transport in via permease (no H+)
   Cadmium [periplasm] -> Cadmium [cytosol]
   Genes: WP_035424643.1

2. Chloride transport out via proton antiport (2:1) (periplasm)
   H+ [cytosol] + 2 Chloride [periplasm] -> 2 Chloride [cytosol] + H+ [periplasm]
   Genes: WP_002563625.1

3. Copper transport in via permease (no H+)
   Cu2+ [periplasm] -> Cu2+ [cytosol]
   Genes: WP_035424643.1

4. Magnesium (Mg+2) ABC transporter (ubtake, periplasm), EC 3.6.3.2
   ATP [cytosol] + H2O [cytosol] + Magnesium [periplasm] -> ADP [cytosol] + H+ [cytosol] + Magnesium [cytosol] + Phosphate [cytosol]
   Genes: WP_002564070.1 or WP_057002113.1

5. Sodium proton antiporter (H:NA is 2) (periplasm)
   Sodium [cytosol] + 2 H+ [periplasm] -> 2 H+ [cytosol] + Sodium [periplasm]
   Genes: WP_035424298.1

6. Ammonia reversible transport (periplasm)
   Ammonium [periplasm] <-> Ammonium [cytosol]
   Genes: none (spontaneous)

7. Nitrite transport in via proton symport, reversible (periplasm)
   H+ [periplasm] + Nitrite [periplasm] <-> H+ [cytosol] + Nitrite [cytosol]

8. O2 transport via diffusion (periplasm)
   O2 [periplasm] <-> O2 [cytosol]
   Genes: none (spontaneous)

9. Phosphate reversible transport via symport (periplasm)
   H+ [periplasm] + Phosphate [periplasm] <-> H+ [cytosol] + Phosphate [cytosol]
   Genes: WP_002563787.1

10. Cobalt (Co+2) transport out via proton antiport (periplasm)
   Co2+ [cytosol] + H+ [periplasm] -> H+ [cytosol] + Co2+ [periplasm]

11. Cobalt transport in via permease (no H+)
   Co2+ [periplasm] -> Co2+ [cytosol]
   Genes: WP_035424643.1

12. Iron (II) transport via ABC system (periplasm)
   ATP [cytosol] + H2O [cytosol] + Fe2+ [periplasm] -> ADP [cytosol] + Fe2+ [cytosol] + H+ [cytosol] + Phosphate [cytosol]
   Genes: WP_002563518.1

13. Iron (Fe+2) transport out via proton antiport (periplasm)
   Fe2+ [cytosol] + H+ [periplasm] -> H+ [cytosol] + Fe2+ [periplasm]

14. Iron (+2) transport in via permease (no H+)
   Fe2+ [periplasm] -> Fe2+ [cytosol]
   Genes: WP_035424643.1

15. Ferroxidase, EC 1.16.3.1
   4 Fe2+ + 4 H+ + O2 -> 4 Fe3+ + 2 H2O  (periplasm)

16. Manganese (Mn+2) transport out via proton antiport (periplasm)
   Mn2+ [cytosol] + H+ [periplasm] -> H+ [cytosol] + Mn2+ [periplasm]

17. Manganese transport in via permease (no H+)
   Mn2+ [periplasm] -> Mn2+ [cytosol]
   Genes: WP_035424643.1

18. Nickle (Ni+2) transport out via proton antiport (periplasm)
   Nickel [cytosol] + H+ [periplasm] -> H+ [cytosol] + Nickel [periplasm]

19. Nickel transport via ABC system (uptake, periplasm), EC 3.6.3.24
   ATP [cytosol] + H2O [cytosol] + Nickel [periplasm] -> ADP [cytosol] + H+ [cytosol] + Nickel [cytosol] + Phosphate [cytosol]
   Genes: WP_057002113.1

20. Zinc (Zn+2) ABC transporter, efflux (periplasm), EC 3.6.3.5
   ATP [cytosol] + H2O [cytosol] + Zinc [cytosol] -> ADP [cytosol] + H+ [cytosol] + Phosphate [cytosol] + Zinc [periplasm]
   Genes: WP_002563208.1

21. Zinc transport in via permease (no H+)
   Zinc [periplasm] -> Zinc [cytosol]
   Genes: WP_035424643.1

Genes: WP_035424643.1, WP_002563625.1, WP_002563518.1, WP_002564070.1, WP_057002113.1, WP_035424298.1, WP_002563787.1, WP_002563208.1